# Sulfur cycle - Chitinophaga sancti
KEGG pathway csac01320
Organism: Chitinophaga sancti (Prokaryotes > Bacteria > Bacteroidota > Chitinophaga)
The steps and any description are KEGG's general ones. This genome's genes are matched to them by orthology.
Class: Pathway map

Assimilatory sulfate reduction, sulfate => H2S (module M00176, complete in this genome):
1. Sulfate => Adenylyl sulfate. ATP + Sulfate <=> Diphosphate + Adenylyl sulfate (R00529, EC 2.7.7.4). Catalysed by sulfate adenylyltransferase subunit 1: SIO70_11495; sulfate adenylyltransferase subunit 2: cysD (SIO70_11500).
2. Adenylyl sulfate => 3'-Phosphoadenylyl sulfate. ATP + Adenylyl sulfate <=> ADP + 3'-Phosphoadenylyl sulfate (R00509, EC 2.7.1.25). Catalysed by adenylylsulfate kinase: cysC (SIO70_20420).
3. 3'-Phosphoadenylyl sulfate => Sulfite. Thioredoxin + 3'-Phosphoadenylyl sulfate <=> Thioredoxin disulfide + Sulfite + Adenosine 3',5'-bisphosphate (R02021, EC 1.8.4.8). Catalysed by phosphoadenosine phosphosulfate reductase: SIO70_11505.
4. Sulfite => Hydrogen sulfide. Hydrogen sulfide + 6 Oxidized ferredoxin + 3 H2O <=> Sulfite + 6 Reduced ferredoxin + 6 H+ (R00859, EC 1.8.7.1). Catalysed by sulfite reductase (ferredoxin): SIO70_29560.

Further reactions:
Hydrogen sulfide => L-Cysteine. O-Acetyl-L-serine + Hydrogen sulfide <=> L-Cysteine + Acetate (R00897, EC 2.5.1.47). Catalysed by cysteine synthase: SIO70_18765.

Modules complete in this genome:
Cysteine biosynthesis, serine => cysteine (M00021)
Assimilatory sulfate reduction, sulfate => H2S (M00176)
